One subsystem of SRR9274784.asm1 (Gibbons-Lab/2021_microbiome_course_data), a genome-scale metabolic model of an organism or community that the file does not name: 11 reactions and 17 genes.
The model file names no subsystems; reactions are grouped by the subsystem or pathway that their identifiers have in BiGG, VMH, KEGG or MetaCyc, so a group may be only a fragment of its pathway.

- Acetate + ATP <-> Acetyl phosphate + ADP in the cytosol. Acetate kinase (EC 2.7.2.1, 2.7.2.15), encoded by k141_664_6 or k141_853_125.
- Acetyl-CoA + Phosphate <-> Acetyl phosphate + Coenzyme A in the cytosol. Phosphotransacetylase (EC 2.3.1.8), encoded by k141_664_7.
- L-Lactaldehyde + Nicotinamide adenine dinucleotide <-> H+ + Methylglyoxal + Nicotinamide adenine dinucleotide - reduced in the cytosol. Alcohol dehydrogenase (L-lactaldehyde) (EC 1.1.1.21, 1.1.1.6, 1.1.1.78), encoded by k141_853_133.
- H2O + Methylglyoxal + Nicotinamide adenine dinucleotide -> 2 H+ + Nicotinamide adenine dinucleotide - reduced + Pyruvate in the cytosol. PANO, encoded by k141_853_145.
- Coenzyme A + Pyruvate -> Acetyl-CoA + Formate in the cytosol. Pyruvate formate lyase (EC 2.3.1.54), encoded by k141_462_13 or k141_506_2 or k141_506_3 or (k141_462_13 and k141_462_14) or (k141_462_13 and k141_506_2) or (k141_506_2 and k141_506_3).
- Acetaldehyde + Coenzyme A + Nicotinamide adenine dinucleotide <-> Acetyl-CoA + H+ + Nicotinamide adenine dinucleotide - reduced in the cytosol. Acetaldehyde dehydrogenase (acetylating) (EC 1.2.1.10), encoded by k141_270_15 or k141_457_51.
- Acetol cytosol + H+ + Nicotinamide adenine dinucleotide phosphate - reduced -> (S)-Propane-1,2-diol + Nicotinamide adenine dinucleotide phosphate in the cytosol. Aldose reductase (acetol), encoded by k141_107_1 or k141_457_51.
- L-Lactate <-> D-Lactate in the cytosol. Lactate racemase (EC 5.1.2.1), encoded by k141_107_17.
- ATP [cytosol] + H2O [cytosol] + Sodium [cytosol] -> ADP [cytosol] + H+ [cytosol] + Sodium [extracellular space] + Phosphate [cytosol]. Sodium transport out via ABC system (EC 3.6.3.15, 3.6.3.7), encoded by k141_462_70.
- Acetaldehyde + H+ + Nicotinamide adenine dinucleotide - reduced <-> Ethanol + Nicotinamide adenine dinucleotide in the cytosol. Alcohol dehydrogenase  reverse rxn  acetaldehyde   ethanol (EC 1.1.1.1, 1.1.1.71), encoded by k141_264_97 or k141_853_110.
- Ethanol + Nicotinamide adenine dinucleotide <-> Acetaldehyde + H+ + Nicotinamide adenine dinucleotide - reduced in the cytosol. Alcohol dehydrogenase (ethanol) (EC 1.1.1.1, 1.1.1.71), encoded by k141_264_66 or k141_264_97 or k141_270_15 or k141_457_51 or k141_853_110.

Subsystem: Pyruvate metabolism